Reactions with no subsystem in an organism or community that the file does not name (part 28 of 115)
Subsystem of modelKMX_Insulin (edkerk/pcSecYeastSpecies), a genome-scale metabolic model of an organism or community that the file does not name. It holds 17127 reactions and 738 genes.

5190. KLMA_30352_ER no real function4 (KLMA_30352_ERAD4B)
   KLMA_30352_misf_G2 -> KLMA_30352_misf_G3  (endoplasmic reticulum)

5191. KLMA 30352 GPImisfoldII (KLMA_30352_ERAD5B)
   KLMA_30352_misf_G3 -> KLMA_30352_misf_G4  (endoplasmic reticulum)

5192. KLMA_30352_Survaliancecplx formation of misfoled protein_Yos9p_Hrd3p_Hrd1p_Usa1p_Der1p (KLMA_30352_ERADL_sec_Cue1p_Ubc6p_Ubc7p_Yos9p_Hrd1p_Hrd3p_Der1p_Usa1p_complex)
   KLMA_30352_misf_G4 -> KLMA_30352_misf_G5  (endoplasmic reticulum)

5193. KLMA 30352 ERAD sec Dsk2p Rad23p Uba1p complex (KLMA_30352_ERAD7C_sec_Dsk2p_Rad23p_Uba1p_complex)
   KLMA 30352 misf G6 -> KLMA 30352 misfolding  (cytoplasm)

5194. KLMA_30352_degradation_misfolding_c
   KLMA 30352 misfolding -> KLMA 30352 subunit  (cytoplasm)

5195. r_KLMA_30352_subunit_degradation
   1075 ATP + 1075 H2O + KLMA 30352 subunit -> 1075 H+ + 1075 ADP + 1075 phosphate + 55 L-glycine + 89 L-serine + 30 L-glutamate + 20 L-glutamine + 43 L-aspartate + 41 L-alanine + 57 L-asparagine + 45 L-arginine + 39 L-threonine + 15 L-cysteine + 8 L-tryptophan + 18 L-methionine + 77 L-leucine + 53 L-valine + 75 L-isoleucine + 34 L-lysine + 27 L-proline + 9 L-histidine + 57 L-phenylalanine + 36 L-tyrosine  (cytoplasm)

5196. KLMA_30352_cycle_accumulation
   KLMA_30352_misf -> KLMA_30352_misf2  (endoplasmic reticulum)

5197. KLMA_30352 Mature (KLMA_30352_Mature)
   KLMA_30352[Golgi] -> KLMA 30352 mature[Golgi]  (Golgi)

5198. KLMA 30357 M9 ERAD2B (KLMA_30357_ERAD2B)
   KLMA_30357_M9_misf -> KLMA_30357_M9_misf_G1  (endoplasmic reticulum)

5199. KLMA 30357 M9 GPImisfoldII (KLMA_30357_ERAD5B)
   KLMA_30357_M9_misf_G3 -> KLMA_30357_M9_misf_G4  (endoplasmic reticulum)

5200. KLMA 30357 M9 sec Cue1p Ubc6p Ubc7p Hrd1p Hrd3p Der1p complex (KLMA_30357_ERADM_sec_Cue1p_Ubc6p_Ubc7p_Hrd1p_Hrd3p_Der1p_complex)
   KLMA_30357_M9_misf_G4 -> KLMA_30357_M9_misf_G5  (endoplasmic reticulum)

5201. KLMA 30357 M9 ERADM2 sec Cue1p Ubc6p Ubc7p Doa10p complex (KLMA_30357_ERADM2_sec_Cue1p_Ubc6p_Ubc7p_Doa10p_complex)
   KLMA_30357_M9_misf_G4 -> KLMA_30357_M9_misf_G5  (endoplasmic reticulum)

5202. KLMA_30357_degradation_misfolding_c
   KLMA 30357 misfolding -> KLMA 30357 subunit  (cytoplasm)

5203. r_KLMA_30357_subunit_degradation
   422 ATP + 422 H2O + KLMA 30357 subunit -> 422 H+ + 422 ADP + 422 phosphate + 22 L-glycine + 30 L-serine + 15 L-glutamate + 7 L-glutamine + 9 L-aspartate + 29 L-alanine + 16 L-asparagine + 13 L-arginine + 21 L-threonine + 3 L-cysteine + 3 L-tryptophan + 5 L-methionine + 36 L-leucine + 23 L-valine + 24 L-isoleucine + 29 L-lysine + 11 L-proline + 4 L-histidine + 15 L-phenylalanine + 11 L-tyrosine  (cytoplasm)

5204. KLMA 30357 M9 cycle accumulation (KLMA_30357_cycle_accumulation)
   KLMA_30357_M9_misf -> KLMA_30357_M9_misf2  (endoplasmic reticulum)

5205. KLMA 30357 M8 GLNG Golgi N linked glycosylation I sec Och1p complex (KLMA_30357_GLNG_Golgi_N_linked_glycosylation_I_sec_Och1p_complex)
   GDP-alpha-D-mannose[Golgi] + KLMA 30357 M8[Golgi] -> GDP[Golgi] + KLMA 30357 M8 GNG G1[Golgi]  (Golgi)

5206. KLMA 30357 M8 GLNG Golgi N linked glycosylation II sec MPOLI complex (KLMA_30357_GLNG_Golgi_N_linked_glycosylation_II_sec_MPOLI_complex)
   GDP-alpha-D-mannose[Golgi] + KLMA 30357 M8 GNG G1[Golgi] -> GDP[Golgi] + KLMA 30357 M8 GNG G2[Golgi]  (Golgi)

5207. KLMA 30357 M8 GLNG Golgi N linked glycosylation III sec MPoLII complex (KLMA_30357_GLNG_Golgi_N_linked_glycosylation_III_sec_MPoLII_complex)
   7.8 GDP-alpha-D-mannose[Golgi] + KLMA 30357 M8 GNG G2[Golgi] -> 7.8 GDP[Golgi] + KLMA 30357 M8 GNG G3[Golgi]  (Golgi)

5208. KLMA 30357 M8 GLNG Golgi N linked glycosylation II sec Mnn1p Mnn2p Mnn5p complex (KLMA_30357_GLNG_Golgi_N_linked_glycosylation_II_sec_Mnn1p_Mnn2p_Mnn5p_complex)
   GDP-alpha-D-mannose[Golgi] + KLMA 30357 M8 GNG G3[Golgi] -> GDP[Golgi] + KLMA 30357 M8 GNG G4[Golgi]  (Golgi)

5209. KLMA_30357_M8_GNG_G4 Mature (KLMA_30357_Mature)
   KLMA 30357 M8 GNG G4[Golgi] -> KLMA 30357 M8 GNG G4 mature[Golgi]  (Golgi)

5210. KLMA 30378 OG M1 M9 ERAD2B (KLMA_30378_ERAD2B)
   KLMA_30378_OG_M1_M9_misf -> KLMA_30378_OG_M1_M9_misf_G1  (endoplasmic reticulum)

5211. KLMA 30378 OG M1 M9 GPImisfoldII (KLMA_30378_ERAD5B)
   KLMA_30378_OG_M1_M9_misf_G3 -> KLMA_30378_OG_M1_M9_misf_G4  (endoplasmic reticulum)

5212. KLMA_30378_OG_M1_M9_Survaliancecplx formation of misfoled protein_Yos9p_Hrd3p_Hrd1p_Usa1p_Der1p (KLMA_30378_ERADL_sec_Cue1p_Ubc6p_Ubc7p_Yos9p_Hrd1p_Hrd3p_Der1p_Usa1p_complex)
   KLMA_30378_OG_M1_M9_misf_G4 -> KLMA_30378_OG_M1_M9_misf_G5  (endoplasmic reticulum)

5213. KLMA_30378_degradation_misfolding_c
   KLMA 30378 misfolding -> KLMA 30378 subunit  (cytoplasm)

5214. r_KLMA_30378_subunit_degradation
   967 ATP + 967 H2O + KLMA 30378 subunit -> 967 H+ + 967 ADP + 967 phosphate + 47 L-glycine + 65 L-serine + 33 L-glutamate + 13 L-glutamine + 41 L-aspartate + 61 L-alanine + 21 L-asparagine + 28 L-arginine + 40 L-threonine + 4 L-cysteine + 20 L-tryptophan + 20 L-methionine + 67 L-leucine + 53 L-valine + 56 L-isoleucine + 40 L-lysine + 26 L-proline + 13 L-histidine + 55 L-phenylalanine + 42 L-tyrosine  (cytoplasm)

5215. KLMA 30378 OG M1 M9 cycle accumulation (KLMA_30378_cycle_accumulation)
   KLMA_30378_OG_M1_M9_misf -> KLMA_30378_OG_M1_M9_misf2  (endoplasmic reticulum)

5216. KLMA 30378 OG M1 M8 GLNG Golgi N linked glycosylation I sec Och1p complex (KLMA_30378_GLNG_Golgi_N_linked_glycosylation_I_sec_Och1p_complex)
   2 GDP-alpha-D-mannose[Golgi] + KLMA 30378 OG M1 M8[Golgi] -> 2 GDP[Golgi] + KLMA 30378 OG M1 M8 GNG G1[Golgi]  (Golgi)

5217. KLMA 30378 OG M1 M8 GLNG Golgi N linked glycosylation II sec MPOLI complex (KLMA_30378_GLNG_Golgi_N_linked_glycosylation_II_sec_MPOLI_complex)
   2 GDP-alpha-D-mannose[Golgi] + KLMA 30378 OG M1 M8 GNG G1[Golgi] -> 2 GDP[Golgi] + KLMA 30378 OG M1 M8 GNG G2[Golgi]  (Golgi)

5218. KLMA 30378 OG M1 M8 GLNG Golgi N linked glycosylation III sec MPoLII complex (KLMA_30378_GLNG_Golgi_N_linked_glycosylation_III_sec_MPoLII_complex)
   15.6 GDP-alpha-D-mannose[Golgi] + KLMA 30378 OG M1 M8 GNG G2[Golgi] -> 15.6 GDP[Golgi] + KLMA 30378 OG M1 M8 GNG G3[Golgi]  (Golgi)

5219. KLMA 30378 OG M1 M8 GLNG Golgi N linked glycosylation II sec Mnn1p Mnn2p Mnn5p complex (KLMA_30378_GLNG_Golgi_N_linked_glycosylation_II_sec_Mnn1p_Mnn2p_Mnn5p_complex)
   2 GDP-alpha-D-mannose[Golgi] + KLMA 30378 OG M1 M8 GNG G3[Golgi] -> 2 GDP[Golgi] + KLMA 30378 OG M1 M8 GNG G4[Golgi]  (Golgi)

5220. KLMA 30378 OG M1 M8 GNG G4 GLOG Golgi O linked manosylation I sec Kre2p ktr1p ktr3p complex (KLMA_30378_GLOG_Golgi_O_linked_manosylation_I_sec_Kre2p_ktr1p_ktr3p_complex)
   3 GDP-alpha-D-mannose[Golgi] + KLMA 30378 OG M1 M8 GNG G4[Golgi] -> 3 GDP[Golgi] + KLMA 30378 OG M1 M8 GNG G4 GOG G1[Golgi]  (Golgi)

5221. KLMA 30378 OG M1 M8 GNG G4 GLOG Golgi O linked manosylation II sec Mnn1p complex (KLMA_30378_GLOG_Golgi_O_linked_manosylation_II_sec_Mnn1p_complex)
   2 GDP-alpha-D-mannose[Golgi] + KLMA 30378 OG M1 M8 GNG G4 GOG G1[Golgi] -> 2 GDP[Golgi] + KLMA 30378 OG M1 M8 GNG G4 GOG G2[Golgi]  (Golgi)

5222. KLMA_30378_OG_M1_M8_GNG_G4_GOG_G2 Mature (KLMA_30378_Mature)
   KLMA 30378 OG M1 M8 GNG G4 GOG G2[Golgi] -> KLMA 30378 OG M1 M8 GNG G4 GOG G2 mature[Golgi]  (Golgi)

5223. KLMA_30412_ERAD2B
   KLMA_30412_misf -> KLMA_30412_misf_G1  (endoplasmic reticulum)

5224. KLMA_30412_ER no real function3 (KLMA_30412_ERAD3B)
   KLMA_30412_misf_G1 -> KLMA_30412_misf_G2  (endoplasmic reticulum)

5225. KLMA_30412_ER no real function4 (KLMA_30412_ERAD4B)
   KLMA_30412_misf_G2 -> KLMA_30412_misf_G3  (endoplasmic reticulum)

5226. KLMA 30412 GPImisfoldII (KLMA_30412_ERAD5B)
   KLMA_30412_misf_G3 -> KLMA_30412_misf_G4  (endoplasmic reticulum)

5227. KLMA_30412_Survaliancecplx formation of misfoled protein_Yos9p_Hrd3p_Hrd1p_Usa1p_Der1p (KLMA_30412_ERADL_sec_Cue1p_Ubc6p_Ubc7p_Yos9p_Hrd1p_Hrd3p_Der1p_Usa1p_complex)
   KLMA_30412_misf_G4 -> KLMA_30412_misf_G5  (endoplasmic reticulum)

5228. KLMA 30412 ERAD sec Dsk2p Rad23p Uba1p complex (KLMA_30412_ERAD7C_sec_Dsk2p_Rad23p_Uba1p_complex)
   KLMA 30412 misf G6 -> KLMA 30412 misfolding  (cytoplasm)

5229. KLMA_30412_degradation_misfolding_c
   KLMA 30412 misfolding -> KLMA 30412 subunit  (cytoplasm)

5230. r_KLMA_30412_subunit_degradation
   356 ATP + 356 H2O + KLMA 30412 subunit -> 356 H+ + 356 ADP + 356 phosphate + 14 L-glycine + 27 L-serine + 11 L-glutamate + 5 L-glutamine + 13 L-aspartate + 14 L-alanine + 9 L-asparagine + 14 L-arginine + 16 L-threonine + 3 L-cysteine + 7 L-tryptophan + 3 L-methionine + 41 L-leucine + 17 L-valine + 20 L-isoleucine + 5 L-lysine + 15 L-proline + 8 L-histidine + 19 L-phenylalanine + 14 L-tyrosine  (cytoplasm)

5231. KLMA_30412_cycle_accumulation
   KLMA_30412_misf -> KLMA_30412_misf2  (endoplasmic reticulum)

5232. KLMA_30412 Mature (KLMA_30412_Mature)
   KLMA_30412[Golgi] -> KLMA 30412 mature[Golgi]  (Golgi)

5233. KLMA_30418_ERAD2B
   KLMA_30418_misf -> KLMA_30418_misf_G1  (endoplasmic reticulum)

5234. KLMA_30418_ER no real function3 (KLMA_30418_ERAD3B)
   KLMA_30418_misf_G1 -> KLMA_30418_misf_G2  (endoplasmic reticulum)

5235. KLMA_30418_ER no real function4 (KLMA_30418_ERAD4B)
   KLMA_30418_misf_G2 -> KLMA_30418_misf_G3  (endoplasmic reticulum)

5236. KLMA 30418 GPImisfoldII (KLMA_30418_ERAD5B)
   KLMA_30418_misf_G3 -> KLMA_30418_misf_G4  (endoplasmic reticulum)

5237. KLMA_30418_Survaliancecplx formation of misfoled protein_Yos9p_Hrd3p_Hrd1p_Usa1p_Der1p (KLMA_30418_ERADL_sec_Cue1p_Ubc6p_Ubc7p_Yos9p_Hrd1p_Hrd3p_Der1p_Usa1p_complex)
   KLMA_30418_misf_G4 -> KLMA_30418_misf_G5  (endoplasmic reticulum)

5238. KLMA 30418 ERAD sec Dsk2p Rad23p Uba1p complex (KLMA_30418_ERAD7C_sec_Dsk2p_Rad23p_Uba1p_complex)
   KLMA 30418 misf G6 -> KLMA 30418 misfolding  (cytoplasm)

5239. KLMA_30418_degradation_misfolding_c
   KLMA 30418 misfolding -> KLMA 30418 subunit  (cytoplasm)

5240. r_KLMA_30418_subunit_degradation
   676 ATP + 676 H2O + KLMA 30418 subunit -> 676 H+ + 676 ADP + 676 phosphate + 28 L-glycine + 33 L-serine + 20 L-glutamate + 30 L-glutamine + 29 L-aspartate + 38 L-alanine + 21 L-asparagine + 24 L-arginine + 34 L-threonine + 7 L-cysteine + 12 L-tryptophan + 10 L-methionine + 48 L-leucine + 38 L-valine + 38 L-isoleucine + 26 L-lysine + 18 L-proline + 22 L-histidine + 26 L-phenylalanine + 19 L-tyrosine  (cytoplasm)

5241. KLMA_30418_cycle_accumulation
   KLMA_30418_misf -> KLMA_30418_misf2  (endoplasmic reticulum)

5242. KLMA_30418 Mature (KLMA_30418_Mature)
   KLMA_30418[Golgi] -> KLMA 30418 mature[Golgi]  (Golgi)

5243. KLMA_30421_ERAD2B
   KLMA_30421_misf -> KLMA_30421_misf_G1  (endoplasmic reticulum)

5244. KLMA_30421_ER no real function3 (KLMA_30421_ERAD3B)
   KLMA_30421_misf_G1 -> KLMA_30421_misf_G2  (endoplasmic reticulum)

5245. KLMA_30421_ER no real function4 (KLMA_30421_ERAD4B)
   KLMA_30421_misf_G2 -> KLMA_30421_misf_G3  (endoplasmic reticulum)

5246. KLMA 30421 GPImisfoldII (KLMA_30421_ERAD5B)
   KLMA_30421_misf_G3 -> KLMA_30421_misf_G4  (endoplasmic reticulum)

5247. KLMA 30421 sec Cue1p Ubc6p Ubc7p Hrd1p Hrd3p Der1p complex (KLMA_30421_ERADM_sec_Cue1p_Ubc6p_Ubc7p_Hrd1p_Hrd3p_Der1p_complex)
   KLMA_30421_misf_G4 -> KLMA_30421_misf_G5  (endoplasmic reticulum)

5248. KLMA_30421_ERADM2_sec_Cue1p_Ubc6p_Ubc7p_Doa10p_complex
   KLMA_30421_misf_G4 -> KLMA_30421_misf_G5  (endoplasmic reticulum)

5249. KLMA 30421 ERAD sec Dsk2p Rad23p Uba1p complex (KLMA_30421_ERAD7C_sec_Dsk2p_Rad23p_Uba1p_complex)
   KLMA 30421 misf G6 -> KLMA 30421 misfolding  (cytoplasm)

5250. KLMA_30421_degradation_misfolding_c
   KLMA 30421 misfolding -> KLMA 30421 subunit  (cytoplasm)

5251. r_KLMA_30421_subunit_degradation
   832 ATP + 832 H2O + KLMA 30421 subunit -> 832 H+ + 832 ADP + 832 phosphate + 48 L-glycine + 53 L-serine + 34 L-glutamate + 27 L-glutamine + 25 L-aspartate + 49 L-alanine + 41 L-asparagine + 18 L-arginine + 27 L-threonine + 13 L-cysteine + 8 L-tryptophan + 14 L-methionine + 60 L-leucine + 60 L-valine + 35 L-isoleucine + 37 L-lysine + 28 L-proline + 11 L-histidine + 30 L-phenylalanine + 23 L-tyrosine  (cytoplasm)

5252. KLMA_30421_cycle_accumulation
   KLMA_30421_misf -> KLMA_30421_misf2  (endoplasmic reticulum)

5253. KLMA_30421 Mature (KLMA_30421_Mature)
   KLMA_30421[Golgi] -> KLMA 30421 mature[Golgi]  (Golgi)

5254. KLMA_30421_mature_GLER3_final demand (KLMA_30421_GLER3_Final_demand)
   KLMA_30421_mature -> KLMA_30421_folding  (endoplasmic reticulum)

5255. KLMA_30424 folding into m (KLMA_30424_folding_m)
   KLMA 30424 peptide -> KLMA 30424 folding  (mitochondrion)

5256. KLMA_30424 Misfolding (KLMA_30424_misfold_m)
   KLMA 30424 folding -> KLMA 30424 misfolding  (mitochondrion)

5257. KLMA_30424 Misfolding (KLMA_30424_degradation_misfolding_m)
   KLMA 30424 misfolding -> KLMA 30424 subunit  (mitochondrion)

5258. KLMA_30426_ERAD2B
   KLMA_30426_misf -> KLMA_30426_misf_G1  (endoplasmic reticulum)

5259. KLMA_30426_ER no real function3 (KLMA_30426_ERAD3B)
   KLMA_30426_misf_G1 -> KLMA_30426_misf_G2  (endoplasmic reticulum)

5260. KLMA_30426_ER no real function4 (KLMA_30426_ERAD4B)
   KLMA_30426_misf_G2 -> KLMA_30426_misf_G3  (endoplasmic reticulum)

5261. KLMA 30426 GPImisfoldII (KLMA_30426_ERAD5B)
   KLMA_30426_misf_G3 -> KLMA_30426_misf_G4  (endoplasmic reticulum)

5262. KLMA 30426 sec Cue1p Ubc6p Ubc7p Hrd1p Hrd3p Der1p complex (KLMA_30426_ERADM_sec_Cue1p_Ubc6p_Ubc7p_Hrd1p_Hrd3p_Der1p_complex)
   KLMA_30426_misf_G4 -> KLMA_30426_misf_G5  (endoplasmic reticulum)

5263. KLMA_30426_ERADM2_sec_Cue1p_Ubc6p_Ubc7p_Doa10p_complex
   KLMA_30426_misf_G4 -> KLMA_30426_misf_G5  (endoplasmic reticulum)

5264. KLMA 30426 ERAD sec Dsk2p Rad23p Uba1p complex (KLMA_30426_ERAD7C_sec_Dsk2p_Rad23p_Uba1p_complex)
   KLMA 30426 misf G6 -> KLMA 30426 misfolding  (cytoplasm)

5265. KLMA_30426_degradation_misfolding_c
   KLMA 30426 misfolding -> KLMA 30426 subunit  (cytoplasm)

5266. r_KLMA_30426_subunit_degradation
   751 ATP + 751 H2O + KLMA 30426 subunit -> 751 H+ + 751 ADP + 751 phosphate + 49 L-glycine + 46 L-serine + 32 L-glutamate + 17 L-glutamine + 29 L-aspartate + 31 L-alanine + 14 L-asparagine + 17 L-arginine + 30 L-threonine + 11 L-cysteine + 6 L-tryptophan + 12 L-methionine + 64 L-leucine + 39 L-valine + 36 L-isoleucine + 48 L-lysine + 26 L-proline + 15 L-histidine + 28 L-phenylalanine + 29 L-tyrosine  (cytoplasm)

5267. KLMA_30426_cycle_accumulation
   KLMA_30426_misf -> KLMA_30426_misf2  (endoplasmic reticulum)

5268. KLMA_30426 Mature (KLMA_30426_Mature)
   KLMA_30426[Golgi] -> KLMA 30426 mature[Golgi]  (Golgi)

5269. KLMA_30426_mature_GLER3_final demand (KLMA_30426_GLER3_Final_demand)
   KLMA_30426_mature -> KLMA_30426_folding  (endoplasmic reticulum)

5270. KLMA 30430 M9 ERAD2B (KLMA_30430_ERAD2B)
   KLMA_30430_M9_misf -> KLMA_30430_M9_misf_G1  (endoplasmic reticulum)

5271. KLMA 30430 M9 GPImisfoldII (KLMA_30430_ERAD5B)
   KLMA_30430_M9_misf_G3 -> KLMA_30430_M9_misf_G4  (endoplasmic reticulum)

5272. KLMA 30430 M9 sec Cue1p Ubc6p Ubc7p Hrd1p Hrd3p Der1p complex (KLMA_30430_ERADM_sec_Cue1p_Ubc6p_Ubc7p_Hrd1p_Hrd3p_Der1p_complex)
   KLMA_30430_M9_misf_G4 -> KLMA_30430_M9_misf_G5  (endoplasmic reticulum)

5273. KLMA 30430 M9 ERADM2 sec Cue1p Ubc6p Ubc7p Doa10p complex (KLMA_30430_ERADM2_sec_Cue1p_Ubc6p_Ubc7p_Doa10p_complex)
   KLMA_30430_M9_misf_G4 -> KLMA_30430_M9_misf_G5  (endoplasmic reticulum)

5274. KLMA_30430_degradation_misfolding_c
   KLMA 30430 misfolding -> KLMA 30430 subunit  (cytoplasm)

5275. r_KLMA_30430_subunit_degradation
   413 ATP + 413 H2O + KLMA 30430 subunit -> 413 H+ + 413 ADP + 413 phosphate + 12 L-glycine + 16 L-serine + 20 L-glutamate + 12 L-glutamine + 14 L-aspartate + 14 L-alanine + 8 L-asparagine + 15 L-arginine + 21 L-threonine + 5 L-cysteine + 8 L-tryptophan + 7 L-methionine + 34 L-leucine + 25 L-valine + 15 L-isoleucine + 24 L-lysine + 13 L-proline + 15 L-histidine + 25 L-phenylalanine + 16 L-tyrosine  (cytoplasm)

5276. KLMA 30430 M9 cycle accumulation (KLMA_30430_cycle_accumulation)
   KLMA_30430_M9_misf -> KLMA_30430_M9_misf2  (endoplasmic reticulum)

5277. KLMA 30430 M8 GLNG Golgi N linked glycosylation I sec Och1p complex (KLMA_30430_GLNG_Golgi_N_linked_glycosylation_I_sec_Och1p_complex)
   GDP-alpha-D-mannose[Golgi] + KLMA 30430 M8[Golgi] -> GDP[Golgi] + KLMA 30430 M8 GNG G1[Golgi]  (Golgi)

5278. KLMA 30430 M8 GLNG Golgi N linked glycosylation II sec MPOLI complex (KLMA_30430_GLNG_Golgi_N_linked_glycosylation_II_sec_MPOLI_complex)
   GDP-alpha-D-mannose[Golgi] + KLMA 30430 M8 GNG G1[Golgi] -> GDP[Golgi] + KLMA 30430 M8 GNG G2[Golgi]  (Golgi)

5279. KLMA 30430 M8 GLNG Golgi N linked glycosylation III sec MPoLII complex (KLMA_30430_GLNG_Golgi_N_linked_glycosylation_III_sec_MPoLII_complex)
   7.8 GDP-alpha-D-mannose[Golgi] + KLMA 30430 M8 GNG G2[Golgi] -> 7.8 GDP[Golgi] + KLMA 30430 M8 GNG G3[Golgi]  (Golgi)

5280. KLMA 30430 M8 GLNG Golgi N linked glycosylation II sec Mnn1p Mnn2p Mnn5p complex (KLMA_30430_GLNG_Golgi_N_linked_glycosylation_II_sec_Mnn1p_Mnn2p_Mnn5p_complex)
   GDP-alpha-D-mannose[Golgi] + KLMA 30430 M8 GNG G3[Golgi] -> GDP[Golgi] + KLMA 30430 M8 GNG G4[Golgi]  (Golgi)

5281. KLMA_30430_M8_GNG_G4 Mature (KLMA_30430_Mature)
   KLMA 30430 M8 GNG G4[Golgi] -> KLMA 30430 M8 GNG G4 mature[Golgi]  (Golgi)

5282. KLMA_30430_M8_GNG_G4_mature_GLER3_final demand (KLMA_30430_GLER3_Final_demand)
   KLMA_30430_mature -> KLMA_30430_folding  (endoplasmic reticulum)

5283. KLMA 30456 OG M1 ERAD2B (KLMA_30456_ERAD2B)
   KLMA_30456_OG_M1_misf -> KLMA_30456_OG_M1_misf_G1  (endoplasmic reticulum)

5284. KLMA_30456_OG_M1_ER no real function3 (KLMA_30456_ERAD3B)
   KLMA_30456_OG_M1_misf_G1 -> KLMA_30456_OG_M1_misf_G2  (endoplasmic reticulum)

5285. KLMA_30456_OG_M1_ER no real function4 (KLMA_30456_ERAD4B)
   KLMA_30456_OG_M1_misf_G2 -> KLMA_30456_OG_M1_misf_G3  (endoplasmic reticulum)

5286. KLMA 30456 OG M1 GPImisfoldII (KLMA_30456_ERAD5B)
   KLMA_30456_OG_M1_misf_G3 -> KLMA_30456_OG_M1_misf_G4  (endoplasmic reticulum)

5287. KLMA 30456 OG M1 sec Cue1p Ubc6p Ubc7p Hrd1p Hrd3p Der1p complex (KLMA_30456_ERADM_sec_Cue1p_Ubc6p_Ubc7p_Hrd1p_Hrd3p_Der1p_complex)
   KLMA_30456_OG_M1_misf_G4 -> KLMA_30456_OG_M1_misf_G5  (endoplasmic reticulum)

5288. KLMA 30456 OG M1 ERADM2 sec Cue1p Ubc6p Ubc7p Doa10p complex (KLMA_30456_ERADM2_sec_Cue1p_Ubc6p_Ubc7p_Doa10p_complex)
   KLMA_30456_OG_M1_misf_G4 -> KLMA_30456_OG_M1_misf_G5  (endoplasmic reticulum)

5289. KLMA_30456_degradation_misfolding_c
   KLMA 30456 misfolding -> KLMA 30456 subunit  (cytoplasm)

5290. r_KLMA_30456_subunit_degradation
   847 ATP + 847 H2O + KLMA 30456 subunit -> 847 H+ + 847 ADP + 847 phosphate + 19 L-glycine + 61 L-serine + 56 L-glutamate + 22 L-glutamine + 55 L-aspartate + 37 L-alanine + 15 L-asparagine + 21 L-arginine + 34 L-threonine + 4 L-cysteine + 7 L-tryptophan + 7 L-methionine + 59 L-leucine + 51 L-valine + 40 L-isoleucine + 59 L-lysine + 38 L-proline + 17 L-histidine + 27 L-phenylalanine + 24 L-tyrosine  (cytoplasm)

5291. KLMA 30456 OG M1 cycle accumulation (KLMA_30456_cycle_accumulation)
   KLMA_30456_OG_M1_misf -> KLMA_30456_OG_M1_misf2  (endoplasmic reticulum)

5292. KLMA 30456 OG M1 GLOG Golgi O linked manosylation I sec Kre2p ktr1p ktr3p complex (KLMA_30456_GLOG_Golgi_O_linked_manosylation_I_sec_Kre2p_ktr1p_ktr3p_complex)
   12 GDP-alpha-D-mannose[Golgi] + KLMA 30456 OG M1[Golgi] -> 12 GDP[Golgi] + KLMA 30456 OG M1 GOG G1[Golgi]  (Golgi)

5293. KLMA 30456 OG M1 GLOG Golgi O linked manosylation II sec Mnn1p complex (KLMA_30456_GLOG_Golgi_O_linked_manosylation_II_sec_Mnn1p_complex)
   8 GDP-alpha-D-mannose[Golgi] + KLMA 30456 OG M1 GOG G1[Golgi] -> 8 GDP[Golgi] + KLMA 30456 OG M1 GOG G2[Golgi]  (Golgi)

5294. KLMA_30456_OG_M1_GOG_G2 Mature (KLMA_30456_Mature)
   KLMA 30456 OG M1 GOG G2[Golgi] -> KLMA 30456 OG M1 GOG G2 mature[Golgi]  (Golgi)

5295. KLMA_30456_OG_M1_GOG_G2_mature_GLER3_final demand (KLMA_30456_GLER3_Final_demand)
   KLMA_30456_mature -> KLMA_30456_folding  (endoplasmic reticulum)

5296. KLMA_30461_ERAD2B
   KLMA_30461_misf -> KLMA_30461_misf_G1  (endoplasmic reticulum)

5297. KLMA_30461_ER no real function3 (KLMA_30461_ERAD3B)
   KLMA_30461_misf_G1 -> KLMA_30461_misf_G2  (endoplasmic reticulum)

5298. KLMA_30461_ER no real function4 (KLMA_30461_ERAD4B)
   KLMA_30461_misf_G2 -> KLMA_30461_misf_G3  (endoplasmic reticulum)

5299. KLMA 30461 GPImisfoldII (KLMA_30461_ERAD5B)
   KLMA_30461_misf_G3 -> KLMA_30461_misf_G4  (endoplasmic reticulum)

5300. KLMA 30461 sec Cue1p Ubc6p Ubc7p Hrd1p Hrd3p Der1p complex (KLMA_30461_ERADM_sec_Cue1p_Ubc6p_Ubc7p_Hrd1p_Hrd3p_Der1p_complex)
   KLMA_30461_misf_G4 -> KLMA_30461_misf_G5  (endoplasmic reticulum)

5301. KLMA_30461_ERADM2_sec_Cue1p_Ubc6p_Ubc7p_Doa10p_complex
   KLMA_30461_misf_G4 -> KLMA_30461_misf_G5  (endoplasmic reticulum)

5302. KLMA 30461 ERAD sec Dsk2p Rad23p Uba1p complex (KLMA_30461_ERAD7C_sec_Dsk2p_Rad23p_Uba1p_complex)
   KLMA 30461 misf G6 -> KLMA 30461 misfolding  (cytoplasm)

5303. KLMA_30461_degradation_misfolding_c
   KLMA 30461 misfolding -> KLMA 30461 subunit  (cytoplasm)

5304. r_KLMA_30461_subunit_degradation
   583 ATP + 583 H2O + KLMA 30461 subunit -> 583 H+ + 583 ADP + 583 phosphate + 25 L-glycine + 28 L-serine + 22 L-glutamate + 13 L-glutamine + 20 L-aspartate + 28 L-alanine + 21 L-asparagine + 23 L-arginine + 29 L-threonine + 9 L-cysteine + 4 L-tryptophan + 15 L-methionine + 42 L-leucine + 45 L-valine + 33 L-isoleucine + 23 L-lysine + 13 L-proline + 17 L-histidine + 19 L-phenylalanine + 21 L-tyrosine  (cytoplasm)

5305. KLMA_30461_cycle_accumulation
   KLMA_30461_misf -> KLMA_30461_misf2  (endoplasmic reticulum)

5306. KLMA_30461 Mature (KLMA_30461_Mature)
   KLMA_30461[Golgi] -> KLMA 30461 mature[Golgi]  (Golgi)

5307. KLMA_30461_mature_GLER3_final demand (KLMA_30461_GLER3_Final_demand)
   KLMA_30461_mature -> KLMA_30461_folding  (endoplasmic reticulum)

5308. KLMA_30468_ERAD2B
   KLMA_30468_misf -> KLMA_30468_misf_G1  (endoplasmic reticulum)

5309. KLMA_30468_ER no real function3 (KLMA_30468_ERAD3B)
   KLMA_30468_misf_G1 -> KLMA_30468_misf_G2  (endoplasmic reticulum)

5310. KLMA_30468_ER no real function4 (KLMA_30468_ERAD4B)
   KLMA_30468_misf_G2 -> KLMA_30468_misf_G3  (endoplasmic reticulum)

5311. KLMA 30468 GPImisfoldII (KLMA_30468_ERAD5B)
   KLMA_30468_misf_G3 -> KLMA_30468_misf_G4  (endoplasmic reticulum)

5312. KLMA_30468_Survaliancecplx formation of misfoled protein_Yos9p_Hrd3p_Hrd1p_Usa1p_Der1p (KLMA_30468_ERADL_sec_Cue1p_Ubc6p_Ubc7p_Yos9p_Hrd1p_Hrd3p_Der1p_Usa1p_complex)
   KLMA_30468_misf_G4 -> KLMA_30468_misf_G5  (endoplasmic reticulum)

5313. KLMA 30468 ERAD sec Dsk2p Rad23p Uba1p complex (KLMA_30468_ERAD7C_sec_Dsk2p_Rad23p_Uba1p_complex)
   KLMA 30468 misf G6 -> KLMA 30468 misfolding  (cytoplasm)

5314. KLMA_30468_degradation_misfolding_c
   KLMA 30468 misfolding -> KLMA 30468 subunit  (cytoplasm)

5315. r_KLMA_30468_subunit_degradation
   585 ATP + 585 H2O + KLMA 30468 subunit -> 585 H+ + 585 ADP + 585 phosphate + 20 L-glycine + 32 L-serine + 14 L-glutamate + 16 L-glutamine + 14 L-aspartate + 42 L-alanine + 27 L-asparagine + 23 L-arginine + 27 L-threonine + 5 L-cysteine + 12 L-tryptophan + 10 L-methionine + 58 L-leucine + 30 L-valine + 18 L-isoleucine + 31 L-lysine + 26 L-proline + 9 L-histidine + 19 L-phenylalanine + 18 L-tyrosine  (cytoplasm)

5316. KLMA_30468_cycle_accumulation
   KLMA_30468_misf -> KLMA_30468_misf2  (endoplasmic reticulum)

5317. KLMA_30468 Mature (KLMA_30468_Mature)
   KLMA_30468[Golgi] -> KLMA 30468 mature[Golgi]  (Golgi)

5318. KLMA_30480_ERAD2B
   KLMA_30480_misf -> KLMA_30480_misf_G1  (endoplasmic reticulum)

5319. KLMA_30480_ER no real function3 (KLMA_30480_ERAD3B)
   KLMA_30480_misf_G1 -> KLMA_30480_misf_G2  (endoplasmic reticulum)

5320. KLMA_30480_ER no real function4 (KLMA_30480_ERAD4B)
   KLMA_30480_misf_G2 -> KLMA_30480_misf_G3  (endoplasmic reticulum)

5321. KLMA 30480 GPImisfoldII (KLMA_30480_ERAD5B)
   KLMA_30480_misf_G3 -> KLMA_30480_misf_G4  (endoplasmic reticulum)

5322. KLMA_30480_Survaliancecplx formation of misfoled protein_Yos9p_Hrd3p_Hrd1p_Usa1p_Der1p (KLMA_30480_ERADL_sec_Cue1p_Ubc6p_Ubc7p_Yos9p_Hrd1p_Hrd3p_Der1p_Usa1p_complex)
   KLMA_30480_misf_G4 -> KLMA_30480_misf_G5  (endoplasmic reticulum)

5323. KLMA 30480 ERAD sec Dsk2p Rad23p Uba1p complex (KLMA_30480_ERAD7C_sec_Dsk2p_Rad23p_Uba1p_complex)
   KLMA 30480 misf G6 -> KLMA 30480 misfolding  (cytoplasm)

5324. KLMA_30480_degradation_misfolding_c
   KLMA 30480 misfolding -> KLMA 30480 subunit  (cytoplasm)

5325. r_KLMA_30480_subunit_degradation
   579 ATP + 579 H2O + KLMA 30480 subunit -> 579 H+ + 579 ADP + 579 phosphate + 44 L-glycine + 34 L-serine + 24 L-glutamate + 12 L-glutamine + 19 L-aspartate + 35 L-alanine + 24 L-asparagine + 15 L-arginine + 20 L-threonine + 4 L-cysteine + 3 L-tryptophan + 6 L-methionine + 49 L-leucine + 35 L-valine + 25 L-isoleucine + 39 L-lysine + 21 L-proline + 6 L-histidine + 18 L-phenylalanine + 14 L-tyrosine  (cytoplasm)

5326. KLMA_30480_cycle_accumulation
   KLMA_30480_misf -> KLMA_30480_misf2  (endoplasmic reticulum)

5327. KLMA_30480 Mature (KLMA_30480_Mature)
   KLMA_30480[Golgi] -> KLMA 30480 mature[Golgi]  (Golgi)

5328. KLMA 30485 GPI G6 OG M1 M9 ERAD2B (KLMA_30485_ERAD2B)
   KLMA_30485_GPI_G6_OG_M1_M9_misf -> KLMA_30485_GPI_G6_OG_M1_M9_misf_G1  (endoplasmic reticulum)

5329. KLMA 30485 GPI G6 OG M1 M9 sec Cue1p Ubc6p Ubc7p Hrd1p Hrd3p Der1p complex (KLMA_30485_ERADM_sec_Cue1p_Ubc6p_Ubc7p_Hrd1p_Hrd3p_Der1p_complex)
   KLMA_30485_GPI_G6_OG_M1_M9_misf_G4 -> KLMA_30485_GPI_G6_OG_M1_M9_misf_G5  (endoplasmic reticulum)

5330. KLMA 30485 GPI G6 OG M1 M9 ERADM2 sec Cue1p Ubc6p Ubc7p Doa10p complex (KLMA_30485_ERADM2_sec_Cue1p_Ubc6p_Ubc7p_Doa10p_complex)
   KLMA_30485_GPI_G6_OG_M1_M9_misf_G4 -> KLMA_30485_GPI_G6_OG_M1_M9_misf_G5  (endoplasmic reticulum)

5331. KLMA_30485_degradation_misfolding_c
   KLMA 30485 misfolding -> KLMA 30485 subunit  (cytoplasm)

5332. r_KLMA_30485_subunit_degradation
   781 ATP + 781 H2O + KLMA 30485 subunit -> 781 H+ + 781 ADP + 781 phosphate + 22 L-glycine + 36 L-serine + 27 L-glutamate + 22 L-glutamine + 36 L-aspartate + 32 L-alanine + 26 L-asparagine + 22 L-arginine + 39 L-threonine + 10 L-cysteine + 14 L-tryptophan + 22 L-methionine + 63 L-leucine + 42 L-valine + 46 L-isoleucine + 42 L-lysine + 18 L-proline + 14 L-histidine + 39 L-phenylalanine + 30 L-tyrosine  (cytoplasm)

5333. KLMA 30485 GPI G6 OG M1 M9 cycle accumulation (KLMA_30485_cycle_accumulation)
   KLMA_30485_GPI_G6_OG_M1_M9_misf -> KLMA_30485_GPI_G6_OG_M1_M9_misf2  (endoplasmic reticulum)

5334. KLMA 30485 GPI G6 OG M1 M8 GLNG Golgi N linked glycosylation I sec Och1p complex (KLMA_30485_GLNG_Golgi_N_linked_glycosylation_I_sec_Och1p_complex)
   3 GDP-alpha-D-mannose[Golgi] + KLMA 30485 GPI G6 OG M1 M8[Golgi] -> 3 GDP[Golgi] + KLMA 30485 GPI G6 OG M1 M8 GNG G1[Golgi]  (Golgi)

5335. KLMA 30485 GPI G6 OG M1 M8 GLNG Golgi N linked glycosylation II sec MPOLI complex (KLMA_30485_GLNG_Golgi_N_linked_glycosylation_II_sec_MPOLI_complex)
   3 GDP-alpha-D-mannose[Golgi] + KLMA 30485 GPI G6 OG M1 M8 GNG G1[Golgi] -> 3 GDP[Golgi] + KLMA 30485 GPI G6 OG M1 M8 GNG G2[Golgi]  (Golgi)

5336. KLMA 30485 GPI G6 OG M1 M8 GLNG Golgi N linked glycosylation III sec MPoLII complex (KLMA_30485_GLNG_Golgi_N_linked_glycosylation_III_sec_MPoLII_complex)
   23.4 GDP-alpha-D-mannose[Golgi] + KLMA 30485 GPI G6 OG M1 M8 GNG G2[Golgi] -> 23.4 GDP[Golgi] + KLMA 30485 GPI G6 OG M1 M8 GNG G3[Golgi]  (Golgi)

5337. KLMA 30485 GPI G6 OG M1 M8 GLNG Golgi N linked glycosylation II sec Mnn1p Mnn2p Mnn5p complex (KLMA_30485_GLNG_Golgi_N_linked_glycosylation_II_sec_Mnn1p_Mnn2p_Mnn5p_complex)
   3 GDP-alpha-D-mannose[Golgi] + KLMA 30485 GPI G6 OG M1 M8 GNG G3[Golgi] -> 3 GDP[Golgi] + KLMA 30485 GPI G6 OG M1 M8 GNG G4[Golgi]  (Golgi)

5338. KLMA 30485 GPI G6 OG M1 M8 GNG G4 GLOG Golgi O linked manosylation I sec Kre2p ktr1p ktr3p complex (KLMA_30485_GLOG_Golgi_O_linked_manosylation_I_sec_Kre2p_ktr1p_ktr3p_complex)
   3 GDP-alpha-D-mannose[Golgi] + KLMA 30485 GPI G6 OG M1 M8 GNG G4[Golgi] -> 3 GDP[Golgi] + KLMA 30485 GPI G6 OG M1 M8 GNG G4 GOG G1[Golgi]  (Golgi)

5339. KLMA 30485 GPI G6 OG M1 M8 GNG G4 GLOG Golgi O linked manosylation II sec Mnn1p complex (KLMA_30485_GLOG_Golgi_O_linked_manosylation_II_sec_Mnn1p_complex)
   2 GDP-alpha-D-mannose[Golgi] + KLMA 30485 GPI G6 OG M1 M8 GNG G4 GOG G1[Golgi] -> 2 GDP[Golgi] + KLMA 30485 GPI G6 OG M1 M8 GNG G4 GOG G2[Golgi]  (Golgi)

5340. KLMA_30485_GPI_G6_OG_M1_M8_GNG_G4_GOG_G2 Mature (KLMA_30485_Mature)
   KLMA 30485 GPI G6 OG M1 M8 GNG G4 GOG G2[Golgi] -> KLMA 30485 GPI G6 OG M1 M8 GNG G4 GOG G2 mature[Golgi]  (Golgi)

5341. KLMA_30497_ERAD2B
   KLMA_30497_misf -> KLMA_30497_misf_G1  (endoplasmic reticulum)

5342. KLMA_30497_ER no real function3 (KLMA_30497_ERAD3B)
   KLMA_30497_misf_G1 -> KLMA_30497_misf_G2  (endoplasmic reticulum)

5343. KLMA_30497_ER no real function4 (KLMA_30497_ERAD4B)
   KLMA_30497_misf_G2 -> KLMA_30497_misf_G3  (endoplasmic reticulum)

5344. KLMA 30497 GPImisfoldII (KLMA_30497_ERAD5B)
   KLMA_30497_misf_G3 -> KLMA_30497_misf_G4  (endoplasmic reticulum)

5345. KLMA_30497_Survaliancecplx formation of misfoled protein_Yos9p_Hrd3p_Hrd1p_Usa1p_Der1p (KLMA_30497_ERADL_sec_Cue1p_Ubc6p_Ubc7p_Yos9p_Hrd1p_Hrd3p_Der1p_Usa1p_complex)
   KLMA_30497_misf_G4 -> KLMA_30497_misf_G5  (endoplasmic reticulum)

5346. KLMA 30497 ERAD sec Dsk2p Rad23p Uba1p complex (KLMA_30497_ERAD7C_sec_Dsk2p_Rad23p_Uba1p_complex)
   KLMA 30497 misf G6 -> KLMA 30497 misfolding  (cytoplasm)

5347. KLMA_30497_degradation_misfolding_c
   KLMA 30497 misfolding -> KLMA 30497 subunit  (cytoplasm)

5348. r_KLMA_30497_subunit_degradation
   2355 ATP + 2355 H2O + KLMA 30497 subunit -> 2355 H+ + 2355 ADP + 2355 phosphate + 71 L-glycine + 177 L-serine + 80 L-glutamate + 50 L-glutamine + 91 L-aspartate + 67 L-alanine + 110 L-asparagine + 73 L-arginine + 102 L-threonine + 24 L-cysteine + 42 L-tryptophan + 52 L-methionine + 203 L-leucine + 103 L-valine + 158 L-isoleucine + 124 L-lysine + 55 L-proline + 41 L-histidine + 120 L-phenylalanine + 70 L-tyrosine  (cytoplasm)

5349. KLMA_30497_cycle_accumulation
   KLMA_30497_misf -> KLMA_30497_misf2  (endoplasmic reticulum)

5350. KLMA_30497 Mature (KLMA_30497_Mature)
   KLMA_30497[Golgi] -> KLMA 30497 mature[Golgi]  (Golgi)

5351. KLMA 30505 M9 ERAD2B (KLMA_30505_ERAD2B)
   KLMA_30505_M9_misf -> KLMA_30505_M9_misf_G1  (endoplasmic reticulum)

5352. KLMA 30505 M9 GPImisfoldII (KLMA_30505_ERAD5B)
   KLMA_30505_M9_misf_G3 -> KLMA_30505_M9_misf_G4  (endoplasmic reticulum)

5353. KLMA 30505 M9 sec Cue1p Ubc6p Ubc7p Hrd1p Hrd3p Der1p complex (KLMA_30505_ERADM_sec_Cue1p_Ubc6p_Ubc7p_Hrd1p_Hrd3p_Der1p_complex)
   KLMA_30505_M9_misf_G4 -> KLMA_30505_M9_misf_G5  (endoplasmic reticulum)

5354. KLMA 30505 M9 ERADM2 sec Cue1p Ubc6p Ubc7p Doa10p complex (KLMA_30505_ERADM2_sec_Cue1p_Ubc6p_Ubc7p_Doa10p_complex)
   KLMA_30505_M9_misf_G4 -> KLMA_30505_M9_misf_G5  (endoplasmic reticulum)

5355. KLMA_30505_degradation_misfolding_c
   KLMA 30505 misfolding -> KLMA 30505 subunit  (cytoplasm)

5356. r_KLMA_30505_subunit_degradation
   679 ATP + 679 H2O + KLMA 30505 subunit -> 679 H+ + 679 ADP + 679 phosphate + 33 L-glycine + 45 L-serine + 28 L-glutamate + 9 L-glutamine + 40 L-aspartate + 37 L-alanine + 27 L-asparagine + 23 L-arginine + 45 L-threonine + 16 L-cysteine + 12 L-tryptophan + 8 L-methionine + 37 L-leucine + 31 L-valine + 31 L-isoleucine + 25 L-lysine + 23 L-proline + 18 L-histidine + 16 L-phenylalanine + 20 L-tyrosine  (cytoplasm)

5357. KLMA 30505 M9 cycle accumulation (KLMA_30505_cycle_accumulation)
   KLMA_30505_M9_misf -> KLMA_30505_M9_misf2  (endoplasmic reticulum)

5358. KLMA 30505 M8 GLNG Golgi N linked glycosylation I sec Och1p complex (KLMA_30505_GLNG_Golgi_N_linked_glycosylation_I_sec_Och1p_complex)
   5 GDP-alpha-D-mannose[Golgi] + KLMA 30505 M8[Golgi] -> 5 GDP[Golgi] + KLMA 30505 M8 GNG G1[Golgi]  (Golgi)

5359. KLMA 30505 M8 GLNG Golgi N linked glycosylation II sec MPOLI complex (KLMA_30505_GLNG_Golgi_N_linked_glycosylation_II_sec_MPOLI_complex)
   5 GDP-alpha-D-mannose[Golgi] + KLMA 30505 M8 GNG G1[Golgi] -> 5 GDP[Golgi] + KLMA 30505 M8 GNG G2[Golgi]  (Golgi)

5360. KLMA 30505 M8 GLNG Golgi N linked glycosylation III sec MPoLII complex (KLMA_30505_GLNG_Golgi_N_linked_glycosylation_III_sec_MPoLII_complex)
   39 GDP-alpha-D-mannose[Golgi] + KLMA 30505 M8 GNG G2[Golgi] -> 39 GDP[Golgi] + KLMA 30505 M8 GNG G3[Golgi]  (Golgi)

5361. KLMA 30505 M8 GLNG Golgi N linked glycosylation II sec Mnn1p Mnn2p Mnn5p complex (KLMA_30505_GLNG_Golgi_N_linked_glycosylation_II_sec_Mnn1p_Mnn2p_Mnn5p_complex)
   5 GDP-alpha-D-mannose[Golgi] + KLMA 30505 M8 GNG G3[Golgi] -> 5 GDP[Golgi] + KLMA 30505 M8 GNG G4[Golgi]  (Golgi)

5362. KLMA_30505_M8_GNG_G4 Mature (KLMA_30505_Mature)
   KLMA 30505 M8 GNG G4[Golgi] -> KLMA 30505 M8 GNG G4 mature[Golgi]  (Golgi)

5363. KLMA_30505_M8_GNG_G4_mature_GLER3_final demand (KLMA_30505_GLER3_Final_demand)
   KLMA_30505_mature -> KLMA_30505_folding  (endoplasmic reticulum)

5364. KLMA_30509_ERAD2B
   KLMA_30509_misf -> KLMA_30509_misf_G1  (endoplasmic reticulum)

5365. KLMA_30509_ER no real function3 (KLMA_30509_ERAD3B)
   KLMA_30509_misf_G1 -> KLMA_30509_misf_G2  (endoplasmic reticulum)

5366. KLMA_30509_ER no real function4 (KLMA_30509_ERAD4B)
   KLMA_30509_misf_G2 -> KLMA_30509_misf_G3  (endoplasmic reticulum)

5367. KLMA 30509 GPImisfoldII (KLMA_30509_ERAD5B)
   KLMA_30509_misf_G3 -> KLMA_30509_misf_G4  (endoplasmic reticulum)

5368. KLMA_30509_Survaliancecplx formation of misfoled protein_Yos9p_Hrd3p_Hrd1p_Usa1p_Der1p (KLMA_30509_ERADL_sec_Cue1p_Ubc6p_Ubc7p_Yos9p_Hrd1p_Hrd3p_Der1p_Usa1p_complex)
   KLMA_30509_misf_G4 -> KLMA_30509_misf_G5  (endoplasmic reticulum)

5369. KLMA 30509 ERAD sec Dsk2p Rad23p Uba1p complex (KLMA_30509_ERAD7C_sec_Dsk2p_Rad23p_Uba1p_complex)
   KLMA 30509 misf G6 -> KLMA 30509 misfolding  (cytoplasm)

5370. KLMA_30509_degradation_misfolding_c
   KLMA 30509 misfolding -> KLMA 30509 subunit  (cytoplasm)

5371. r_KLMA_30509_subunit_degradation
   718 ATP + 718 H2O + KLMA 30509 subunit -> 718 H+ + 718 ADP + 718 phosphate + 45 L-glycine + 55 L-serine + 21 L-glutamate + 8 L-glutamine + 12 L-aspartate + 50 L-alanine + 25 L-asparagine + 12 L-arginine + 34 L-threonine + 17 L-cysteine + 14 L-tryptophan + 14 L-methionine + 55 L-leucine + 47 L-valine + 35 L-isoleucine + 22 L-lysine + 17 L-proline + 9 L-histidine + 43 L-phenylalanine + 19 L-tyrosine  (cytoplasm)

5372. KLMA_30509_cycle_accumulation
   KLMA_30509_misf -> KLMA_30509_misf2  (endoplasmic reticulum)

5373. KLMA_30509 Mature (KLMA_30509_Mature)
   KLMA_30509[Golgi] -> KLMA 30509 mature[Golgi]  (Golgi)

5374. KLMA_30527 folding into m (KLMA_30527_folding_m)
   KLMA 30527 peptide -> KLMA 30527 folding  (mitochondrion)

5375. KLMA_30527 Misfolding (KLMA_30527_misfold_m)
   KLMA 30527 folding -> KLMA 30527 misfolding  (mitochondrion)

5376. KLMA_30527 Misfolding (KLMA_30527_degradation_misfolding_m)
   KLMA 30527 misfolding -> KLMA 30527 subunit  (mitochondrion)

5377. KLMA_30530 folding into m (KLMA_30530_folding_m)
   KLMA 30530 peptide -> KLMA 30530 folding  (mitochondrion)

5378. KLMA_30530 Misfolding (KLMA_30530_misfold_m)
   KLMA 30530 folding -> KLMA 30530 misfolding  (mitochondrion)

5379. KLMA_30530 Misfolding (KLMA_30530_degradation_misfolding_m)
   KLMA 30530 misfolding -> KLMA 30530 subunit  (mitochondrion)

5380. KLMA 30539 M9 ERAD2B (KLMA_30539_ERAD2B)
   KLMA_30539_M9_misf -> KLMA_30539_M9_misf_G1  (endoplasmic reticulum)

5381. KLMA 30539 M9 GPImisfoldII (KLMA_30539_ERAD5B)
   KLMA_30539_M9_misf_G3 -> KLMA_30539_M9_misf_G4  (endoplasmic reticulum)

5382. KLMA 30539 M9 sec Cue1p Ubc6p Ubc7p Hrd1p Hrd3p Der1p complex (KLMA_30539_ERADM_sec_Cue1p_Ubc6p_Ubc7p_Hrd1p_Hrd3p_Der1p_complex)
   KLMA_30539_M9_misf_G4 -> KLMA_30539_M9_misf_G5  (endoplasmic reticulum)

5383. KLMA 30539 M9 ERADM2 sec Cue1p Ubc6p Ubc7p Doa10p complex (KLMA_30539_ERADM2_sec_Cue1p_Ubc6p_Ubc7p_Doa10p_complex)
   KLMA_30539_M9_misf_G4 -> KLMA_30539_M9_misf_G5  (endoplasmic reticulum)

5384. KLMA_30539_degradation_misfolding_c
   KLMA 30539 misfolding -> KLMA 30539 subunit  (cytoplasm)

5385. r_KLMA_30539_subunit_degradation
   811 ATP + 811 H2O + KLMA 30539 subunit -> 811 H+ + 811 ADP + 811 phosphate + 24 L-glycine + 66 L-serine + 34 L-glutamate + 22 L-glutamine + 31 L-aspartate + 30 L-alanine + 35 L-asparagine + 25 L-arginine + 22 L-threonine + 5 L-cysteine + 15 L-tryptophan + 14 L-methionine + 84 L-leucine + 46 L-valine + 35 L-isoleucine + 29 L-lysine + 16 L-proline + 16 L-histidine + 51 L-phenylalanine + 25 L-tyrosine  (cytoplasm)

5386. KLMA 30539 M9 cycle accumulation (KLMA_30539_cycle_accumulation)
   KLMA_30539_M9_misf -> KLMA_30539_M9_misf2  (endoplasmic reticulum)

5387. KLMA 30539 M8 GLNG Golgi N linked glycosylation I sec Och1p complex (KLMA_30539_GLNG_Golgi_N_linked_glycosylation_I_sec_Och1p_complex)
   6 GDP-alpha-D-mannose[Golgi] + KLMA 30539 M8[Golgi] -> 6 GDP[Golgi] + KLMA 30539 M8 GNG G1[Golgi]  (Golgi)

5388. KLMA 30539 M8 GLNG Golgi N linked glycosylation II sec MPOLI complex (KLMA_30539_GLNG_Golgi_N_linked_glycosylation_II_sec_MPOLI_complex)
   6 GDP-alpha-D-mannose[Golgi] + KLMA 30539 M8 GNG G1[Golgi] -> 6 GDP[Golgi] + KLMA 30539 M8 GNG G2[Golgi]  (Golgi)

5389. KLMA 30539 M8 GLNG Golgi N linked glycosylation III sec MPoLII complex (KLMA_30539_GLNG_Golgi_N_linked_glycosylation_III_sec_MPoLII_complex)
   46.8 GDP-alpha-D-mannose[Golgi] + KLMA 30539 M8 GNG G2[Golgi] -> 46.8 GDP[Golgi] + KLMA 30539 M8 GNG G3[Golgi]  (Golgi)

5390. KLMA 30539 M8 GLNG Golgi N linked glycosylation II sec Mnn1p Mnn2p Mnn5p complex (KLMA_30539_GLNG_Golgi_N_linked_glycosylation_II_sec_Mnn1p_Mnn2p_Mnn5p_complex)
   6 GDP-alpha-D-mannose[Golgi] + KLMA 30539 M8 GNG G3[Golgi] -> 6 GDP[Golgi] + KLMA 30539 M8 GNG G4[Golgi]  (Golgi)

5391. KLMA_30539_M8_GNG_G4 Mature (KLMA_30539_Mature)
   KLMA 30539 M8 GNG G4[Golgi] -> KLMA 30539 M8 GNG G4 mature[Golgi]  (Golgi)

5392. KLMA_30539_M8_GNG_G4_mature_GLER3_final demand (KLMA_30539_GLER3_Final_demand)
   KLMA_30539_mature -> KLMA_30539_folding  (endoplasmic reticulum)

5393. KLMA 30545 M9 ERAD2B (KLMA_30545_ERAD2B)
   KLMA_30545_M9_misf -> KLMA_30545_M9_misf_G1  (endoplasmic reticulum)

5394. KLMA 30545 M9 GPImisfoldII (KLMA_30545_ERAD5B)
   KLMA_30545_M9_misf_G3 -> KLMA_30545_M9_misf_G4  (endoplasmic reticulum)